A KEGG organism pathway
Organism: Pseudomonas putida S16 (Prokaryotes > Bacteria > other Gammaproteobacteria > Pseudomonas)
Projected from a reference pathway through KEGG orthologs, so not all of it need apply to this organism.

Reactions:
* Malonyl-CoA + Acyl-carrier protein => Malonyl-[acyl-carrier protein]. Malonyl-CoA + Acyl-carrier protein <=> CoA + Malonyl-[acyl-carrier protein] (R01626, EC 2.3.1.39). Catalysed by [acyl-carrier-protein] S-malonyltransferase: PPS_1546.
* Apo-[acyl-carrier protein] => Acyl-carrier protein. CoA + Apo-[acyl-carrier protein] <=> Adenosine 3',5'-bisphosphate + Acyl-carrier protein (R01625, EC 2.7.8.7). Catalysed by enterobactin synthetase component D / holo-[acyl-carrier protein] synthase: PPS_4032.

Other genes on the map:
* /: holo-[acyl-carrier protein] synthase [EC:6.3.2.14 2.7.8.7]
* PPS_1548: acyl carrier protein [K02078]

This pathway is Mycolic acid biosynthesis - Pseudomonas putida S16.
KEGG pathway ppt00074
Class: Metabolism > Lipid metabolism
